One subsystem of bit25955-sup-0003-suppdata-s3 (SifIngi/adipic_acid_cell_factory_design), a genome-scale metabolic model of an organism or community that the file does not name: 33 reactions and 21 genes.

1. carbamoyl-phosphate synthase arginine specific, EC 6.3.5.5
   H2O + 2 ATP + L-Glutamine + Bicarbonate -> 2 H+ + Phosphate + L-Glutamate + 2 ADP + Carbamoyl phosphate  (cytoplasm)
   Genes: (CTRG_00199 and CTRG_00953) or CTRG_03135

2. ornithine carbamoyltransferase, irreversible, EC 2.1.3.3
   Ornithine + Carbamoyl phosphate -> H+ + Phosphate + L-Citrulline  (cytoplasm)
   Genes: CTRG_05401

3. argininosuccinate synthase, reversible, EC 6.3.4.5
   ATP + L-Aspartate + L-Citrulline <-> H+ + AMP + Diphosphate + N(omega)-(L-Arginino)succinate  (cytoplasm)
   Genes: CTRG_01005

4. argininosuccinate lyase, EC 4.3.2.1
   N(omega)-(L-Arginino)succinate <-> Fumarate + L-Arginine  (cytoplasm)
   Genes: CTRG_05176

5. arginase, EC 3.5.3.1
   H2O + L-Arginine -> Urea + Ornithine  (cytoplasm)
   Genes: CTRG_06030

6. Ornithine Decarboxylase, EC 4.1.1.17
   H+ + Ornithine -> CO2 + Putrescine  (cytoplasm)
   Genes: CTRG_04383

7. spermidine synthase, EC 2.5.1.16
   S-Adenosylmethioninamine + Putrescine -> H+ + Spermidine + 5-Methylthioadenosine  (cytoplasm)
   Genes: CTRG_01762

8. deoxyhypusine synthase, cytosolic/mitochondrial, EC 2.5.1.46
   H2O [cytoplasm] + Ubiquinone-6 [mitochondrion] + Spermidine [cytoplasm] -> 4-Aminobutanal [cytoplasm] + Ubiquinol-6 [mitochondrion] + 1,3-Diaminopropane [cytoplasm]
   Genes: CTRG_02401

9. spermine synthase, EC 2.5.1.16
   S-Adenosylmethioninamine + Spermidine -> H+ + Spermine + 5-Methylthioadenosine  (cytoplasm)
   Genes: CTRG_01762

10. ornithine transaminase, EC 2.6.1.13
   2-Oxoglutarate + Ornithine -> L-Glutamate + L-Glutamate 5-semialdehyde  (cytoplasm)
   Genes: CTRG_00013

11. L-glutamate 5-semialdehyde dehydratase, reversible
   L-Glutamate 5-semialdehyde <-> H+ + H2O + 1-Pyrroline-5-carboxylate  (cytoplasm)

12. pyrroline-5-carboxylate reductase, EC 1.5.1.2
   2 H+ + NADPH + 1-Pyrroline-5-carboxylate -> NADP+ + L-Proline  (cytoplasm)
   Genes: CTRG_00127

13. glutamate 5-kinase, EC 2.7.2.11
   ATP + L-Glutamate -> ADP + L-Glutamate 5-phosphate  (cytoplasm)
   Genes: CTRG_05787

14. glutamate-5-semialdehyde dehydrogenase, EC 1.2.1.41
   H+ + NADPH + L-Glutamate 5-phosphate -> Phosphate + NADP+ + L-Glutamate 5-semialdehyde  (cytoplasm)
   Genes: CTRG_05627

15. glutamate-5-semialdehyde dehydrogenase, EC 1.2.1.41
   H+ + NADH + L-Glutamate 5-phosphate -> Phosphate + NAD+ + L-Glutamate 5-semialdehyde  (cytoplasm)
   Genes: CTRG_05627

16. carbamoyl-phosphate synthase arginine specific, mitochondrial precursor, EC 6.3.5.5
   H2O + 2 ATP + Bicarbonate + gln-L -> 2 H+ + 2 ADP + L-Glutamate + Phosphate + cbp  (mitochondrion)
   Genes: CTRG_00199 and CTRG_00953

17. N-acteylglutamate synthase, mitochondrial, EC 2.3.1.1
   Acetyl-CoA + L-Glutamate <-> H+ + CoA + N-Acetyl-L-glutamate  (mitochondrion)
   Genes: CTRG_04530 or CTRG_05048

18. acetylglutamate kinase, mitochondrial, EC 2.7.2.8
   N-Acetyl-L-glutamate + ATP <-> N-Acetyl-L-glutamyl 5-phosphate + ADP  (mitochondrion)
   Genes: CTRG_03432

19. N-acetyl-g-glutamyl-phosphate reductase, irreversible, mitochondrial, EC 2.7.2.8
   H+ + N-Acetyl-L-glutamyl 5-phosphate + NADPH -> N-Acetyl-L-glutamate 5-semialdehyde + NADP+ + Phosphate  (mitochondrion)
   Genes: CTRG_03432

20. acteylornithine transaminase, irreversible, mitochondrial, EC 2.6.1.11
   L-Glutamate + N-Acetyl-L-glutamate 5-semialdehyde -> N2-Acetyl-L-ornithine + 2-Oxoglutarate  (mitochondrion)
   Genes: CTRG_02210

21. ornithine transacetylase, irreversible, mitochondrial, EC 2.3.1.1
   L-Glutamate + N2-Acetyl-L-ornithine -> N-Acetyl-L-glutamate + Ornithine  (mitochondrion)
   Genes: CTRG_05048

22. L-erythro-4-Hydroxyglutamate:2-oxoglutarate aminotransferase, mitochondrial, EC 2.6.1.1
   L-erythro-4-Hydroxyglutamate + 2-Oxoglutarate -> 4-Hydroxy-2-oxoglutarate + L-Glutamate  (mitochondrion)
   Genes: CTRG_02668

23. L-erythro-4-Hydroxyglutamate:2-oxoglutarate aminotransferase, EC 2.6.1.1
   2-Oxoglutarate + L-erythro-4-Hydroxyglutamate -> 4-Hydroxy-2-oxoglutarate + L-Glutamate  (cytoplasm)
   Genes: CTRG_02668

24. L-erythro-4-Hydroxyglutamate:2-oxoglutarate aminotransferase, peroxisomal, EC 2.6.1.1
   2-Oxoglutarate + L-erythro-4-Hydroxyglutamate -> 4-Hydroxy-2-oxoglutarate + L-Glutamate  (peroxisome)
   Genes: CTRG_02668

25. L-glutamate 5-semialdehyde dehydratase, reversible, mitochondrial
   L-Glutamate 5-semialdehyde <-> H+ + H2O + 1-Pyrroline-5-carboxylate  (mitochondrion)

26. L-hydroxyproline reductase (NAD), EC 1.5.1.2
   2 H+ + NADH + L-1-Pyrroline-3-hydroxy-5-carboxylate -> NAD+ + trans-4-Hydroxy-L-proline  (cytoplasm)
   Genes: CTRG_00127

27. L-hydroxyproline reductase (NADP), EC 1.5.1.2
   2 H+ + NADPH + L-1-Pyrroline-3-hydroxy-5-carboxylate -> NADP+ + trans-4-Hydroxy-L-proline  (cytoplasm)
   Genes: CTRG_00127

28. L-hydroxyproline dehydrogenase (NAD), mitochondrial, EC 1.5.1.12
   NAD+ + trans-4-Hydroxy-L-proline -> 2 H+ + NADH + L-1-Pyrroline-3-hydroxy-5-carboxylate  (mitochondrion)
   Genes: CTRG_06088

29. L-1-pyrroline-3-hydroxy-5-carboxylate dehydrogenase, EC 1.5.1.12
   2 H2O + NAD+ + L-1-Pyrroline-3-hydroxy-5-carboxylate -> H+ + NADH + L-erythro-4-Hydroxyglutamate  (mitochondrion)
   Genes: CTRG_06088

30. L-4-hydroxyglutamate semialdehyde dehydrogenase, mitochondrial, EC 1.5.1.12
   H2O + NAD+ + L-4-Hydroxyglutamate semialdehyde <-> 2 H+ + NADH + L-erythro-4-Hydroxyglutamate  (mitochondrion)
   Genes: CTRG_06088

31. L-1-Pyrroline-3-hydroxy-5-carboxylate spontaneous conversion to L-4-Hydroxyglutamate semialdehyde, mitochondrial
   H+ + H2O + L-1-Pyrroline-3-hydroxy-5-carboxylate <-> L-4-Hydroxyglutamate semialdehyde  (mitochondrion)

32. L-hydroxyproline dehydrogenase (NADP), mitochondrial, EC 1.5.1.12
   trans-4-Hydroxy-L-proline + NADP+ -> 2 H+ + NADPH + L-1-Pyrroline-3-hydroxy-5-carboxylate  (mitochondrion)
   Genes: CTRG_06088

33. proline oxidase (NAD), mitochondrial, EC 1.5.99.8
   NAD+ + L-Proline -> 2 H+ + NADH + 1-Pyrroline-5-carboxylate  (mitochondrion)
   Genes: CTRG_06001

Genes: CTRG_06088, CTRG_03432, CTRG_04530, CTRG_05048, CTRG_02210, CTRG_06030, CTRG_05176, CTRG_01005, CTRG_00199, CTRG_00953, CTRG_03135, CTRG_02401, CTRG_02668, CTRG_05627, CTRG_05787, CTRG_00127, CTRG_05401, CTRG_04383, CTRG_00013, CTRG_06001, CTRG_01762

Subsystem: Arginine and Proline Metabolism